AGORA2 Alloscardovia omnicolens 1036 GVAG 103 587 17548 30 31: Citric acid cycle
Organism: Alloscardovia omnicolens 1036 GVAG 103 587 17548 30 31
6 reactions and 4 genes.

1. aconitase (half-reaction A, Citrate hydro-lyase) (ACONTa), EC 4.2.1.3
   Citrate <-> cis-Aconitate + H2O  (cytosol)
   Genes: unknown gene and AC986_RS00105

2. aconitase (half-reaction B, Isocitrate hydro-lyase) (ACONTb), EC 4.2.1.3
   cis-Aconitate + H2O <-> Isocitrate  (cytosol)
   Genes: unknown gene and AC986_RS00105

3. fumarate reductase (FRD3), EC 1.3.99.1
   2-Demethylmenaquinol 8 + Fumarate -> 2-Demethylmenaquinone 8 + Succinate  (cytosol)

4. succinyl-CoA synthetase (ADP-forming) (SUCOAS), EC 6.2.1.5
   ATP + CoA + Succinate <-> ADP + phosphate + Succinyl-CoA  (cytosol)
   Genes: AC986_RS03465 and AC986_RS03470

5. fumarate reductase (FRD7), EC 1.3.99.1
   Fumarate + Ubiquinol-8 -> Ubiquinone-8 + Succinate  (cytosol)

6. Oxaloacetate synthase, reversible (OAASr), EC 2.3.3.1, 2.3.3.3, 4.1.3.7
   Citrate + CoA + H+ <-> Acetyl-CoA + H2O + Oxaloacetate  (cytosol)
   Genes: AC986_RS00110